Glycerophospholipid metabolism in uncultured Faecalibacterium sp.
Subsystem of 259315.0 (lanl/friendlyNets), a genome-scale metabolic model of uncultured Faecalibacterium sp.. It holds 5 reactions and 3 genes.
The model file names no subsystems; reactions are grouped by the subsystem or pathway that their identifiers have in BiGG, VMH, KEGG or MetaCyc, so a group may be only a fragment of its pathway.

1. sn-Glycero-3-phosphocholine glycerophosphohydrolase (rxn00758_c0), EC 3.1.4.2, 3.1.4.46
   Glycerophosphocholine + H2O => Choline + H+ + Glycerol-3-phosphate  (cytosol)
   Genes: SCH01821.1 or SCH40902.1

2. sn-Glycerol-3-phosphate:NADP+ 2-oxidoreductase (rxn00612_c0), EC 1.1.1.94
   NADP + Glycerol-3-phosphate <=> Glycerone-phosphate + NADPH + H+  (cytosol)
   Genes: SCH30419.1

3. sn-Glycerol-3-phosphate:NAD+ 2-oxidoreductase (rxn00611_c0), EC 1.1.1.8, 1.1.1.94
   NAD + Glycerol-3-phosphate <=> NADH + H+ + Glycerone-phosphate  (cytosol)
   Genes: SCH30419.1

4. CDPglycerol phosphoglycerohydrolase (rxn00620_c0), EC 3.6.1.16
   CMP + 2 H+ + Glycerol-3-phosphate => H2O + CDPglycerol  (cytosol)

5. sn-Glycero-3-phosphoethanolamine glycerophosphohydrolase (rxn01073_c0), EC 3.1.4.2, 3.1.4.46
   H2O + Glycerophosphoethanolamine => Aminoethanol + H+ + Glycerol-3-phosphate  (cytosol)
   Genes: SCH01821.1 or SCH40902.1